Lysine biosynthesis in Anaeroglobus geminatus (metagenomic species pangenome msp_1034)
Subsystem of Gut microbiome atlas model msp_1034, a genome-scale metabolic model of Anaeroglobus geminatus (metagenomic species pangenome msp_1034). It holds 13 reactions.
The model file names no subsystems; reactions are grouped by the subsystem or pathway that their identifiers have in BiGG, VMH, KEGG or MetaCyc, so a group may be only a fragment of its pathway.

- 2-Oxoglutarate + L-2-Aminoadipate <=> L-Glutamate + 2-Oxoadipate in the cytosol. L-2-Aminoadipate:2-oxoglutarate aminotransferase (EC 2.6.1.39), no gene assigned.
- 2-Oxoglutarate + N-acetyl-LL-2,6-diaminopimelate <=> L-Glutamate + L-2-Acetamido-6-oxopimelate in the cytosol. Acetyl-L,L-diaminopimelate aminotransferase (EC 2.6.1.-), no gene assigned.
- 2-Oxoglutarate + N-Succinyl-L-2,6-diaminopimelate <=> L-Glutamate + N-Succinyl-L-2-amino-6-oxopimelate in the cytosol. N-Succinyl-L-2,6-diaminoheptanedioate:2-ocoglytarate (EC 2.6.1.17), no gene assigned.
- H2O + Acetyl-CoA + tetrahydrodipicolinate <=> CoA + L-2-Acetamido-6-oxopimelate in the cytosol. Acetyl-CoA:L-2,3,4,5-tetrahydrodipicolinate N2-acetyltransferase (EC 2.3.1.89), no gene assigned.
- H2O + N-acetyl-LL-2,6-diaminopimelate => Acetate + LL-2,6-Diaminopimelate in the cytosol. N6-Acetyl-LL-2,6-diaminoheptanedioate amidohydrolase (EC 3.5.1.47), no gene assigned.
- LL-2,6-Diaminopimelate <=> meso-2,6-Diaminopimelate in the cytosol. LL-2,6-Diaminoheptanedioate 2-epimerase (EC 5.1.1.7), no gene assigned.
- H+ + meso-2,6-Diaminopimelate => CO2 + L-Lysine in the cytosol. meso-2,6-Diaminoheptanedioate carboxy-lyase (EC 4.1.1.20), no gene assigned.
- H2O + NADP + meso-2,6-Diaminopimelate <=> NADPH + NH3 + H+ + L-2-Amino-6-oxopimelate in the cytosol. meso-2,6-diaminoheptanedioate:NADP+ oxidoreductase (deaminating) (EC 1.4.1.16), no gene assigned.
- ATP + meso-2,6-Diaminopimelate + UDP-N-acetylmuramoyl-L-alanyl-D-glutamate => ADP + Phosphate + H+ + UDP-N-acetylmuramoyl-L-alanyl-D-gamma-glutamyl-meso-2-6-diaminopimelate in the cytosol. UDP-N-acetylmuramoyl-L-alanyl-D-glutamate:meso-2,6- (EC 6.3.2.13), no gene assigned.
- ATP + Ala-Ala + UDP-N-acetylmuramoyl-L-alanyl-D-gamma-glutamyl-meso-2-6-diaminopimelate => ADP + Phosphate + H+ + UDP-N-acetylmuramoyl-L-alanyl-D-glutamyl-6-carboxy-L-lysyl-D-alanyl- D-alanine in the cytosol. UDP-N-acetylmuramoyl-L-alanyl-D-glutamyl-meso-2,6- (EC 6.3.2.10, 6.3.2.15), no gene assigned.
- 2-Oxoglutarate + LL-2,6-Diaminopimelate => H2O + L-Glutamate + H+ + tetrahydrodipicolinate in the cytosol. LL-2,6-diaminoheptanedioate:2-oxoglutarate aminotransferase (EC 2.6.1.83), no gene assigned.
- NAD + tetrahydrodipicolinate <=> NADH + H+ + Dihydrodipicolinate in the cytosol. 2,3,4,5-Tetrahydrodipicolinate:NAD+ oxidoreductase (EC 1.3.1.26), no gene assigned.
- NADP + tetrahydrodipicolinate <=> NADPH + H+ + Dihydrodipicolinate in the cytosol. 2,3,4,5-Tetrahydrodipicolinate:NADP+ oxidoreductase (EC 1.3.1.26), no gene assigned.